Cardiolipin Biosynthesis CL(14:0(3-OH)/17:0cycw7/14:0(3-OH)/17:0cycw7) (SMP0672787)

Organism: Escherichia coli K-12
Category: Metabolite Pathway / Metabolic
Propagated by homology from SMP0641397

Description:
Phospholipids are membrane components in E. coli. The major phospholipids of E. coli are phosphatidylethanolamine, phosphatidylglycerol, and cardiolipin. All phospholipids contain sn-glycerol-3-phosphate esterified with fatty acids at the sn-1 and sn-2 positions. The reaction starts from a glycerone phosphate (dihydroxyacetone phosphate) produced in glycolysis. The glycerone phosphate is transformed into an sn-glycerol 3-phosphate (glycerol 3 phosphate) by NADPH-driven glycerol-3-phosphate dehydrogenase. sn-Glycerol 3-phosphate is transformed to a 1-acyl-sn-glycerol 3-phosphate (lysophosphatidic acid). This can be achieved by an sn-glycerol-3-phosphate acyltransferase that interacts either with a long-chain acyl-CoA or with an acyl-[acp]. The 1-acyl-sn-glycerol 3-phosphate is transformed into a 1,2-diacyl-sn-glycerol 3-phosphate (phosphatidic acid) through a 1-acylglycerol-3-phosphate O-acyltransferase. This compound is then converted into a CPD-diacylglycerol through a CTP phosphatidate cytididyltransferase. CPD-diacylglycerol can be transformed either into an L-1-phosphatidylserine or an L-1-phosphatidylglycerol-phosphate through a phosphatidylserine synthase or a phosphatidylglycerophosphate synthase, respectively. The L-1-phosphatidylserine transforms into L-1-phosphatidylethanolamine through a phosphatidylserine decarboxylase. On the other hand, L-1-phosphatidylglycerol-phosphate gets transformed into an L-1-phosphatidyl-glycerol through a phosphatidylglycerophosphatase. These 2 products combine to produce a cardiolipin and an ethanolamine. The L-1 phosphatidyl-glycerol can also interact with cardiolipin synthase resulting in a glycerol and a cardiolipin.

References:
PMID 8041620, PMID 9278503, PMID 16738553, PMID 10074094, PMID 6251087, PMID 6997313, PMID 1557036, PMID 2995358, PMID 2002065, PMID 9205837, PMID 3042771, PMID 7610040, PMID 2846511, PMID 8940025, PMID 9097039, PMID 2846510, PMID 8905232